One subsystem of 784.27 (emmamglass/PATHGENN), a genome-scale metabolic model of Orientia tsutsugamushi: 4 reactions and 3 genes.
The model file names no subsystems; reactions are grouped by the subsystem or pathway that their identifiers have in BiGG, VMH, KEGG or MetaCyc, so a group may be only a fragment of its pathway.
The model names genes by KEGG entries, such as prag:EKN56_20175. These are probably homologs, not this organism's own genes.

1. ATP:carbamate phosphotransferase, EC 2.7.2.2
   Carbamate + ATP <=> ADP + Carbamoylphosphate  (cytosol)
   Genes: haxi:HAALTHF_04080n

2. ammonia:ferricytochrome-c oxidoreductase, EC 1.7.2.2
   2 H2O + NH3 + 6 Cytochrome c3+ <=> 7 H+ + Nitrite + 6 Cytochrome c2+  (cytosol)
   Genes: prag:EKN56_20175

3. ammonium-hydroxide:NADP+ oxidoreductase, EC 1.7.1.4
   Nitrite + 3 NADH + 4 H+ => NH4OH + H2O + 3 NAD  (cytosol)
   Genes: aprs:BI364_15200

4. Ammonia:ferredoxin oxidoreductase, EC 1.7.7.1
   2 H2O + NH3 + 6 Oxidizedferredoxin => 7 H+ + Nitrite + 6 Reducedferredoxin  (cytosol)

Genes: aprs:BI364_15200, haxi:HAALTHF_04080n, prag:EKN56_20175

Subsystem: Nitrogen metabolism